Fatty acid biosynthesis in Haemophilus influenzae (strain R2866)
Subsystem of Path2Models BMID000000142596, a genome-scale metabolic model of Haemophilus influenzae (strain R2866). It holds 43 reactions and 13 genes.
The model assigns no subsystems; reactions are grouped by the KEGG pathway of their KEGG reaction, so a group may be only a fragment of its pathway. Arrows are two-way because the pipeline did not curate directions.

reaction | equation | compartment | EC | gene rule | PMID
MNXR1839_i: R07765 | H(+) + NADH(2-) + (2E)-Octadecenoyl-[acp] ⇌ Octadecanoyl-[acyl-carrier protein] + NAD(+) | intracellular | 1.3.1.93 | R2866_0723 | -
MNXR1835_i: Hexadecanoyl-[acyl-carrier protein]:malonyl-CoA C-acyltransferase(decarboxylating, oxoacyl- and enoyl-reducing) | H(+) + NADH(2-) + trans-Hexadec-2-enoyl-[acp] ⇌ NAD(+) + palmitoyl-[acyl-carrier protein] | intracellular | 1.3.1.9, 2.3.1.86 | R2866_0723 | -
MNXR36453_i: R07762 | CO(2) + 3-Oxostearoyl-[acp] + holo-[acyl-carrier protein] ⇌ carboxyacetyl-[acyl-carrier protein] + palmitoyl-[acyl-carrier protein] | intracellular | 2.3.1.179, 2.3.1.199, 2.3.1.41 | R2866_1068 | -
MNXR1836_i: Hexadecanoyl-[acyl-carrier protein:malonyl-CoA C-acyltransferase(decarboxylating, oxoacyl- and enoyl-reducing and thioester-hydrolysing) | H(+) + trans-Hexadec-2-enoyl-[acp] + NADPH ⇌ NADP(+) + palmitoyl-[acyl-carrier protein] | intracellular | 1.3.1.10, 2.3.1.85 | R2866_0723 | -
MNXR192_i: R07763 | H(+) + 3-Oxostearoyl-[acp] + NADPH ⇌ 3-Hydroxyoctadecanoyl-[acp] + NADP(+) | intracellular | 1.1.1.100 | R2866_0432 | -
MNXR148_i: R07764 | H2O + (2E)-Octadecenoyl-[acp] ⇌ 3-Hydroxyoctadecanoyl-[acp] | intracellular | 4.2.1.134 | R2866_1339 | -
MNXR190_i: (3R)-3-Hydroxypalmitoyl-[acyl-carrier-protein]:NADP+ oxidoreductase | H(+) + 3-oxopalmitoyl-[acyl-carrier protein] + NADPH ⇌ (3R)-3-Hydroxypalmitoyl-[acyl-carrier protein] + NADP(+) | intracellular | 1.1.1.100, 2.3.1.85, 2.3.1.86 | R2866_0432 | -
MNXR146_i: (3R)-3-Hydroxypalmitoyl-[acyl-carrier-protein] hydro-lyase | H2O + trans-Hexadec-2-enoyl-[acp] ⇌ (3R)-3-Hydroxypalmitoyl-[acyl-carrier protein] | intracellular | 2.3.1.85, 2.3.1.86, 4.2.1.59, 4.2.1.61 | R2866_0916 or R2866_1339 | -
MNXR188_i: (3R)-3-Hydroxytetradecanoyl-[acyl-carrier-protein]:NADP+ oxidoreductase | H(+) + 3-Oxotetradecanoyl-[acp] + NADPH ⇌ (3R)-3-Hydroxytetradecanoyl-[acyl-carrier protein] + NADP(+) | intracellular | 1.1.1.100, 2.3.1.85, 2.3.1.86 | R2866_0432 | -
MNXR144_i: (3R)-3-Hydroxypalmitoyl-[acyl-carrier-protein] hydro-lyase | H2O + trans-Tetradec-2-enoyl-[acp] ⇌ (3R)-3-Hydroxytetradecanoyl-[acyl-carrier protein] | intracellular | 2.3.1.85, 2.3.1.86, 4.2.1.59, 4.2.1.61 | R2866_0916 or R2866_1339 | -
MNXR186_i: (3R)-3-Hydroxydodecanoyl-[acyl-carrier-protein]:NADP+ oxidoreductase | H(+) + 3-Oxododecanoyl-[acp] + NADPH ⇌ (R)-3-Hydroxydodecanoyl-[acp] + NADP(+) | intracellular | 1.1.1.100, 2.3.1.85, 2.3.1.86 | R2866_0432 | -
MNXR142_i: (3R)-3-Hydroxybutanoyl-[acyl-carrier-protein] hydro-lyase | H2O + trans-Dodec-2-enoyl-[acp] ⇌ (R)-3-Hydroxydodecanoyl-[acp] | intracellular | 2.3.1.85, 2.3.1.86, 4.2.1.58, 4.2.1.59, 4.2.1.60, 4.2.1.61 | R2866_0916 or R2866_1339 | -
MNXR185_i: (3R)-3-Hydroxydecanoyl-[acyl-carrier-protein]:NADP+ oxidoreductase | H(+) + 3-Oxodecanoyl-[acp] + NADPH ⇌ (3R)-3-Hydroxydecanoyl-[acyl-carrier protein] + NADP(+) | intracellular | 1.1.1.100, 2.3.1.85, 2.3.1.86 | R2866_0432 | -
MNXR141_i: (3R)-3-Hydroxybutanoyl-[acyl-carrier-protein] hydro-lyase | H2O + trans-Dec-2-enoyl-[acp] ⇌ (3R)-3-Hydroxydecanoyl-[acyl-carrier protein] | intracellular | 2.3.1.85, 2.3.1.86, 4.2.1.58, 4.2.1.59, 4.2.1.60, 4.2.1.61 | R2866_0916 or R2866_1339 | -
MNXR196_i: (3R)-3-Hydroxyoctanoyl-[acyl-carrier-protein]:NADP+ oxidoreductase | H(+) + 3-Oxooctanoyl-[acp] + NADPH ⇌ (3R)-3-Hydroxyoctanoyl-[acyl-carrier protein] + NADP(+) | intracellular | 1.1.1.100, 2.3.1.85, 2.3.1.86 | R2866_0432 | -
MNXR152_i: (3R)-3-Hydroxybutanoyl-[acyl-carrier-protein] hydro-lyase | H2O + trans-Oct-2-enoyl-[acp] ⇌ (3R)-3-Hydroxyoctanoyl-[acyl-carrier protein] | intracellular | 2.3.1.85, 2.3.1.86, 4.2.1.58, 4.2.1.59, 4.2.1.61 | R2866_0916 or R2866_1339 | -
MNXR195_i: (3R)-3-Hydroxyhexanoyl-[acyl-carrier-protein]:NADP+ oxidoreductase | H(+) + 3-Oxohexanoyl-[acp] + NADPH ⇌ (R)-3-Hydroxyhexanoyl-[acp] + NADP(+) | intracellular | 1.1.1.100, 2.3.1.85, 2.3.1.86 | R2866_0432 | -
MNXR151_i: (3R)-3-Hydroxybutanoyl-[acyl-carrier-protein] hydro-lyase | H2O + trans-Hex-2-enoyl-[acp] ⇌ (R)-3-Hydroxyhexanoyl-[acp] | intracellular | 2.3.1.85, 2.3.1.86, 4.2.1.58, 4.2.1.59 | R2866_0916 or R2866_1339 | -
MNXR15709_i: (3R)-3-Hydroxybutanoyl-[acyl-carrier protein]:NADP+ oxidoreductase | H(+) + acetoacetyl-[acyl-carrier protein] + NADPH ⇌ NADP(+) + (3R)-3-Hydroxybutanoyl-[acyl-carrier protein] | intracellular | 1.1.1.100, 2.3.1.85, 2.3.1.86 | R2866_0432 | -
MNXR7646_i: (3R)-3-Hydroxybutanoyl-[acyl-carrier-protein] hydro-lyase | H2O + But-2-enoyl-[acyl-carrier protein] ⇌ (3R)-3-Hydroxybutanoyl-[acyl-carrier protein] | intracellular | 4.2.1.58, 4.2.1.59 | R2866_0916 or R2866_1339 | -
MNXR1832_i: Tetradecanoyl-[acyl-carrier protein]:malonyl-CoA C-acyltransferase(decarboxylating, oxoacyl- and enoyl-reducing and thioester-hydrolysing) | H(+) + trans-Tetradec-2-enoyl-[acp] + NADPH ⇌ NADP(+) + myristoyl-[acyl-carrier protein] | intracellular | 1.3.1.10, 2.3.1.85 | R2866_0723 | -
MNXR36129_i: Tetradecanoyl-[acyl-carrier protein]:malonyl-[acyl-carrier-protein] C-acyltransferase (decarboxylating) | CO(2) + 3-oxopalmitoyl-[acyl-carrier protein] + holo-[acyl-carrier protein] ⇌ carboxyacetyl-[acyl-carrier protein] + myristoyl-[acyl-carrier protein] | intracellular | 2.3.1.179, 2.3.1.180, 2.3.1.41, 2.3.1.85, 2.3.1.86 | R2866_1068 | -
MNXR36022_i: Acyl-[acyl-carrier-protein]:malonyl-[acyl-carrier-protein] C-acyltransferase (decarboxylating) | acetyl-[acyl-carrier protein] + carboxyacetyl-[acyl-carrier protein] ⇌ acetoacetyl-[acyl-carrier protein] + CO(2) + holo-[acyl-carrier protein] | intracellular | 2.3.1.179, 2.3.1.180, 2.3.1.41, 2.3.1.85, 2.3.1.86 | R2866_0430 or R2866_1068 | -
MNXR35617_i: acetyl-CoA:[acyl-carrier-protein] S-acetyltransferase | CoA + acetyl-[acyl-carrier protein] ⇌ acetyl-CoA(4-) + holo-[acyl-carrier protein] | intracellular | 2.3.1.179, 2.3.1.180, 2.3.1.38, 2.3.1.41, 2.3.1.85, 2.3.1.86 | R2866_0430 | -
MNXR54913_i: dodecanoyl-[acyl-carrier-protein]:malonyl-[acyl-carrier-protein] C-acyltransferase (decarboxylating) | CO(2) + 3-Oxotetradecanoyl-[acp] + holo-[acyl-carrier protein] ⇌ carboxyacetyl-[acyl-carrier protein] + a dodecanoyl-[acp] | intracellular | 2.3.1.179, 2.3.1.180, 2.3.1.41, 2.3.1.85, 2.3.1.86 | R2866_1068 | -
MNXR55308_i: Dodecanoyl-[acyl-carrier protein]:malonyl-CoA C-acyltransferase(decarboxylating, oxoacyl- and enoyl-reducing) | H(+) + NADH(2-) + trans-Dodec-2-enoyl-[acp] ⇌ a dodecanoyl-[acp] + NAD(+) | intracellular | 1.3.1.9, 2.3.1.86 | R2866_0723 | -
MNXR55309_i: Dodecanoyl-[acyl-carrier protein]: malonyl-CoA C-acyltransferase(decarboxylating, oxoacyl- and enoyl-reducing and thioester-hydrolysing) | H(+) + trans-Dodec-2-enoyl-[acp] + NADPH ⇌ NADP(+) + a dodecanoyl-[acp] | intracellular | 1.3.1.10, 2.3.1.85 | R2866_0723 | -
MNXR1826_i: Decanoyl-[acyl-carrier protein]:malonyl-CoA C-acyltransferase(decarboxylating, oxoacyl- and enoyl-reducing and thioester-hydrolysing) | H(+) + trans-Dec-2-enoyl-[acp] + NADPH ⇌ decanoyl-[acyl-carrier protein] + NADP(+) | intracellular | 1.3.1.10, 2.3.1.85 | R2866_0723 | -
MNXR36128_i: Decanoyl-[acyl-carrier protein]:malonyl-[acyl-carrier-protein] C-acyltransferase (decarboxylating) | CO(2) + 3-Oxododecanoyl-[acp] + holo-[acyl-carrier protein] ⇌ decanoyl-[acyl-carrier protein] + carboxyacetyl-[acyl-carrier protein] | intracellular | 2.3.1.179, 2.3.1.180, 2.3.1.41, 2.3.1.85, 2.3.1.86 | R2866_1068 | -
MNXR1825_i: Decanoyl-[acyl-carrier protein]:malonyl-CoA C-acyltransferase(decarboxylating, oxoacyl- and enoyl-reducing) | H(+) + NADH(2-) + trans-Dec-2-enoyl-[acp] ⇌ decanoyl-[acyl-carrier protein] + NAD(+) | intracellular | 1.3.1.9, 2.3.1.86 | R2866_0723 | -
MNXR1831_i: Tetradecanoyl-[acyl-carrier protein]:malonyl-CoA C-acyltransferase(decarboxylating, oxoacyl- and enoyl-reducing) | H(+) + NADH(2-) + trans-Tetradec-2-enoyl-[acp] ⇌ myristoyl-[acyl-carrier protein] + NAD(+) | intracellular | 1.3.1.9, 2.3.1.86 | R2866_0723 | -
MNXR1847_i: Octanoyl-[acyl-carrier protein]:malonyl-CoA C-acyltransferase(decarboxylating, oxoacyl- and enoyl-reducing) | H(+) + NADH(2-) + trans-Oct-2-enoyl-[acp] ⇌ NAD(+) + octanoyl-[acyl-carrier protein] | intracellular | 1.3.1.9, 2.3.1.86 | R2866_0723 | -
MNXR1845_i: Hexanoyl-[acyl-carrier protein]:malonyl-CoA C-acyltransferase(decarboxylating, oxoacyl- and enoyl-reducing) | H(+) + NADH(2-) + trans-Hex-2-enoyl-[acp] ⇌ Hexanoyl-[acp] + NAD(+) | intracellular | 1.3.1.9, 2.3.1.86 | R2866_0723 | -
MNXR36126_i: hexanoyl-[acyl-carrier protein]:malonyl-[acyl-carrier-protein] C-acyltransferase (decarboxylating) | CO(2) + 3-Oxooctanoyl-[acp] + holo-[acyl-carrier protein] ⇌ carboxyacetyl-[acyl-carrier protein] + Hexanoyl-[acp] | intracellular | 2.3.1.179, 2.3.1.180, 2.3.1.41, 2.3.1.85, 2.3.1.86 | R2866_1068 | -
MNXR1846_i: Hexanoyl-[acyl-carrier protein]:oxoacyl- and enoyl-reducing and thioester-hydrolysing) | H(+) + trans-Hex-2-enoyl-[acp] + NADPH ⇌ Hexanoyl-[acp] + NADP(+) | intracellular | 1.3.1.10, 2.3.1.85 | R2866_0723 | -
MNXR1848_i: Octanoyl-[acyl-carrier protein]:malonyl-CoA C-acyltransferase(decarboxylating, oxoacyl- and enoyl-reducing and thioester-hydrolysing) | H(+) + trans-Oct-2-enoyl-[acp] + NADPH ⇌ NADP(+) + octanoyl-[acyl-carrier protein] | intracellular | 1.3.1.10, 2.3.1.85 | R2866_0723 | -
MNXR1844_i: Butyryl-[acyl-carrier protein]:malonyl-CoA C-acyltransferase(decarboxylating, oxoacyl- and enoyl-reducing and thioester-hydrolysing) | H(+) + But-2-enoyl-[acyl-carrier protein] + NADPH ⇌ Butyryl-[acp] + NADP(+) | intracellular | 1.3.1.10 | R2866_0723 | -
MNXR36125_i: butyryl-[acyl-carrier protein]:malonyl-[acyl-carrier-protein] C-acyltransferase (decarboxylating) | CO(2) + 3-Oxohexanoyl-[acp] + holo-[acyl-carrier protein] ⇌ carboxyacetyl-[acyl-carrier protein] + Butyryl-[acp] | intracellular | 2.3.1.179, 2.3.1.180, 2.3.1.41, 2.3.1.85, 2.3.1.86 | R2866_1068 | -
MNXR1843_i: Butyryl-[acyl-carrier protein]:malonyl-CoA C-acyltransferase(decarboxylating, oxoacyl- and enoyl-reducing) | H(+) + NADH(2-) + But-2-enoyl-[acyl-carrier protein] ⇌ Butyryl-[acp] + NAD(+) | intracellular | 1.3.1.9, 2.3.1.86 | R2866_0723 | -
MNXR36127_i: Octanoyl-[acyl-carrier protein]:malonyl-[acyl-carrier-protein] C-acyltransferase (decarboxylating) | CO(2) + 3-Oxodecanoyl-[acp] + holo-[acyl-carrier protein] ⇌ carboxyacetyl-[acyl-carrier protein] + octanoyl-[acyl-carrier protein] | intracellular | 2.3.1.179, 2.3.1.180, 2.3.1.41, 2.3.1.85, 2.3.1.86 | R2866_1068 | -
MNXR35619_i: Malonyl-CoA:[acyl-carrier-protein] S-malonyltransferase | CoA + carboxyacetyl-[acyl-carrier protein] ⇌ malonyl-CoA(5-) + holo-[acyl-carrier protein] | intracellular | 2.3.1.0, 2.3.1.39, 2.3.1.85, 2.3.1.86 | R2866_0431 | -
MNXR358_i: Acetyl-CoA:carbon-dioxide ligase (ADP-forming) | H(+) + malonyl-CoA(5-) + ADP + phosphate ⇌ acetyl-CoA(4-) + ATP + bicarbonate | intracellular | 6.4.1.2 | R2866_0167 or R2866_0847 or R2866_1410 or R2866_1411 | -
MNXR2003_i: Palmitate:CoA ligase (AMP-forming) | diphosphate(3-) + AMP + palmitoyl-CoA ⇌ palmitate + CoA + ATP | intracellular | 6.2.1.12, 6.2.1.3 | R2866_0183 or R2866_0703 | -